Pathway: Metabolic pathways - Atopobium sp. oral taxon 416 (part 5 of 5)
KEGG pathway atb01100
Organism: Atopobium sp. oral taxon 416 (Prokaryotes > Bacteria > Actinomycetota > Atopobium)
Derived from the reference map by orthology, which does not show that the pathway is active here.

Further reactions:
Naringenin 7-O-beta-D-glucoside <=> Naringin. Naringin + H2O <=> Naringenin 7-O-beta-D-glucoside + beta-L-Rhamnose (R13064, EC 3.2.1.40). Catalysed by alpha-L-rhamnosidase: J4859_13630.
Naringenin <=> Naringenin 7-O-beta-D-glucoside. Naringenin 7-O-beta-D-glucoside + H2O <=> Naringenin + beta-D-Glucose (R13081, EC 3.2.1.21). Catalysed by beta-glucosidase: J4859_13625, J4859_15390, J4859_15445.
(S)-4-Hydroxymandelonitrile <=> Dhurrin. Dhurrin + H2O <=> (S)-4-Hydroxymandelonitrile + beta-D-Glucose (R10035, EC 3.2.1.21). Catalysed by beta-glucosidase: J4859_13625, J4859_15390, J4859_15445.
Propanoate <=> Propanoyl phosphate. ATP + Propanoate <=> ADP + Propanoyl phosphate (R01353, EC 2.7.2.1). Catalysed by acetate kinase: J4859_09850.
D-Tagatose 6-phosphate <=> D-Tagatose 1,6-bisphosphate. D-Tagatose 6-phosphate + ATP <=> D-Tagatose 1,6-bisphosphate + ADP (R03236, EC 2.7.1.11, 2.7.1.144). Catalysed by tagatose 6-phosphate kinase: J4859_02500; ATP-dependent phosphofructokinase / diphosphate-dependent phosphofructokinase: J4859_09870.
D-Tagatose 1,6-bisphosphate <=> D-Glyceraldehyde 3-phosphate. D-Tagatose 1,6-bisphosphate <=> Glycerone phosphate + D-Glyceraldehyde 3-phosphate (R01069, EC 4.1.2.40). Catalysed by tagatose 1,6-diphosphate aldolase GatY/KbaY: J4859_02270, J4859_02505, J4859_03855.
Glycerone <=> Glycerone phosphate. Phosphoenolpyruvate + Glycerone <=> Pyruvate + Glycerone phosphate (R01012, EC 2.7.1.121). Catalysed by phosphoenolpyruvate---glycerone phosphotransferase subunit DhaK: J4859_15810.
Glycerone <=> Glycerol. Glycerol + NAD+ <=> Glycerone + NADH + H+ (R01034, EC 1.1.1.6). Catalysed by glycerol dehydrogenase: J4859_03430, J4859_13590.
4-Aminobutyraldehyde <=> 4-Aminobutanoate. 4-Aminobutyraldehyde + NADP+ + H2O <=> 4-Aminobutanoate + NADPH + H+ (R01986, EC 1.2.1.3). Catalysed by aldehyde dehydrogenase (NAD+): J4859_04185.
4-Aminobutyraldehyde <=> 4-Aminobutanoate. 4-Aminobutyraldehyde + NAD+ + H2O <=> 4-Aminobutanoate + NADH + H+ (R02549, EC 1.2.1.3). Catalysed by aldehyde dehydrogenase (NAD+): J4859_04185.
3,4-Dihydroxymandelaldehyde <=> 3,4-Dihydroxyphenylethyleneglycol. 3,4-Dihydroxyphenylethyleneglycol + NAD+ <=> 3,4-Dihydroxymandelaldehyde + NADH + H+ (R04880, EC 1.1.1.1). Catalysed by acetaldehyde dehydrogenase / alcohol dehydrogenase: adhE.
3'-Phosphoadenylyl sulfate <=> Adenylyl sulfate. 3'-Phosphoadenylyl sulfate + H2O <=> Adenylyl sulfate + Orthophosphate (R00508, EC 3.1.3.7). Catalysed by bifunctional oligoribonuclease and PAP phosphatase NrnA: J4859_08395.
Galactitol <=> Galactitol 1-phosphate. Galactitol + Protein N(pi)-phospho-L-histidine <=> Galactitol 1-phosphate + Protein histidine (R05570, EC 2.7.1.200). Catalysed by galactitol PTS system EIIA component: J4859_02485, J4859_05575, J4859_10550, J4859_14950, J4859_15585, J4859_15835; galactitol PTS system EIIB component: gatB (J4859_02480), J4859_04995, J4859_05585, J4859_14955, J4859_15575, J4859_15830; galactitol PTS system EIIC component: J4859_02475, J4859_05010, J4859_05580, J4859_14960, J4859_15570, J4859_15825.
UDP-L-arabinose <=> UDP-L-arabinofuranose (R09009, EC 5.4.99.9). Catalysed by UDP-galactopyranose mutase: glf.
Raffinose <=> Melibiose. Raffinose + H2O <=> Melibiose + D-Fructose (R02410, EC 3.2.1.26). Catalysed by beta-fructofuranosidase: J4859_06890.
Stachyose <=> D-Gal alpha 1->6D-Gal alpha 1->6D-Glucose. Stachyose + H2O <=> D-Gal alpha 1->6D-Gal alpha 1->6D-Glucose + D-Fructose (R03635, EC 3.2.1.26). Catalysed by beta-fructofuranosidase: J4859_06890.
sn-Glycerol 3-phosphate <=> Glycerone phosphate. sn-Glycerol 3-phosphate + NAD+ <=> Glycerone phosphate + NADH + H+ (R00842, EC 1.1.1.94). Catalysed by glycerol-3-phosphate dehydrogenase (NAD(P)+): J4859_09045.
sn-Glycerol 3-phosphate <=> Glycerone phosphate. sn-Glycerol 3-phosphate + NADP+ <=> Glycerone phosphate + NADPH + H+ (R00844, EC 1.1.1.94). Catalysed by glycerol-3-phosphate dehydrogenase (NAD(P)+): J4859_09045.
sn-Glycerol 3-phosphate <=> Glycerol. ATP + Glycerol <=> ADP + sn-Glycerol 3-phosphate (R00847, EC 2.7.1.30). Catalysed by glycerol kinase: glpK (J4859_12840).
sn-Glycerol 3-phosphate <=> 1-Acyl-sn-glycerol 3-phosphate. Acyl phosphate + sn-Glycerol 3-phosphate <=> 1-Acyl-sn-glycerol 3-phosphate + Orthophosphate (R12241, EC 2.3.1.275). Catalysed by acyl phosphate:glycerol-3-phosphate acyltransferase: J4859_03480, plsY (J4859_09050).
1,2-Diacyl-sn-glycerol <=> Phosphatidate. ATP + 1,2-Diacyl-sn-glycerol <=> ADP + Phosphatidate (R02240, EC 2.7.1.107). Catalysed by diacylglycerol kinase (ATP): J4859_07880.
N-Acetyl-D-glucosamine 6-phosphate <=> D-Glucosamine 6-phosphate. N-Acetyl-D-glucosamine 6-phosphate + H2O <=> D-Glucosamine 6-phosphate + Acetate (R02059, EC 3.5.1.25). Catalysed by N-acetylglucosamine-6-phosphate deacetylase: nagA (J4859_02920).
N-Acetyl-D-glucosamine 6-phosphate <=> N-Acetyl-D-mannosamine 6-phosphate (R02087, EC 5.1.3.9). Catalysed by N-acylglucosamine-6-phosphate 2-epimerase: J4859_11765.
N-Acetyl-D-glucosamine 6-phosphate <=> N-Acetylmuramic acid 6-phosphate. (R)-Lactate + N-Acetyl-D-glucosamine 6-phosphate <=> N-Acetylmuramic acid 6-phosphate + H2O (R08555, EC 4.2.1.126). Catalysed by N-acetylmuramic acid 6-phosphate etherase: murQ (J4859_02430).
CDP-diacylglycerol <=> Phosphatidylglycerophosphate. CDP-diacylglycerol + sn-Glycerol 3-phosphate <=> CMP + Phosphatidylglycerophosphate (R01801, EC 2.7.8.5). Catalysed by CDP-diacylglycerol---glycerol-3-phosphate 3-phosphatidyltransferase: pgsA (J4859_08625).
Phosphatidylglycerophosphate <=> Phosphatidylglycerol. Phosphatidylglycerophosphate + H2O <=> Phosphatidylglycerol + Orthophosphate (R02029, EC 3.1.3.27). Catalysed by phosphatidylglycerophosphatase: J4859_06625.
CDP-diacylglycerol + Phosphatidylglycerol <=> Cardiolipin. Phosphatidylglycerol + CDP-diacylglycerol <=> Cardiolipin + CMP (R02030, EC 2.7.8.41). Catalysed by cardiolipin synthase (CMP-forming): J4859_08755.
D-Glucose 6-phosphate <=> D-Glucose. ATP + D-Glucose <=> ADP + D-Glucose 6-phosphate (R00299, EC 2.7.1.2). Catalysed by glucokinase: J4859_10455, J4859_11770.
D-Glucose 6-phosphate <=> D-Fructose 6-phosphate (R00771, EC 5.3.1.9). Catalysed by glucose-6-phosphate isomerase: pgi.
Glutathione disulfide <=> Glutathione. Hydrogen peroxide + 2 Glutathione <=> Glutathione disulfide + 2 H2O (R00274, EC 1.11.1.9). Catalysed by glutathione peroxidase: J4859_05550.
Peptide <=> L-Proline. Peptide + H2O <=> L-Proline + Peptide (R00135, EC 3.4.11.5). Catalysed by proline iminopeptidase: J4859_10445.
4-Hydroxy-2-oxoglutarate <=> Glyoxylate. 4-Hydroxy-2-oxoglutarate <=> Pyruvate + Glyoxylate (R00470, EC 4.1.3.42). Catalysed by 2-dehydro-3-deoxyphosphogluconate aldolase / (4S)-4-hydroxy-2-oxoglutarate aldolase: eda.
L-Asparagine <=> L-Aspartate. L-Asparagine + H2O <=> L-Aspartate + Ammonia (R00485, EC 3.5.1.1). Catalysed by L-asparaginase: J4859_03050.
ITP <=> IMP. ITP + H2O <=> IMP + Diphosphate (R00720, EC 3.6.1.66). Catalysed by XTP/dITP diphosphohydrolase: rdgB.
Ethanol <=> Acetaldehyde. Ethanol + NAD+ <=> Acetaldehyde + NADH + H+ (R00754, EC 1.1.1.1). Catalysed by acetaldehyde dehydrogenase / alcohol dehydrogenase: adhE.
D-Sorbitol <=> D-Fructose. D-Sorbitol + NAD+ <=> D-Fructose + NADH + H+ (R00875, EC 1.1.1.14). Catalysed by L-iditol 2-dehydrogenase: J4859_02470.
D-Ribose <=> D-Ribose 5-phosphate. ATP + D-Ribose <=> ADP + D-Ribose 5-phosphate (R01051, EC 2.7.1.15). Catalysed by ribokinase: J4859_02300, J4859_13275.
ADP-ribose <=> D-Ribose 5-phosphate. ADP-ribose + H2O <=> AMP + D-Ribose 5-phosphate (R01054, EC 3.6.1.13, 3.6.1.-). Catalysed by ADP-ribose diphosphatase: J4859_00445, J4859_07500.
Butanal <=> Butanoyl-CoA. Butanal + CoA + NAD+ <=> Butanoyl-CoA + NADH + H+ (R01172, EC 1.2.1.10). Catalysed by acetaldehyde dehydrogenase / alcohol dehydrogenase: adhE.
O-Acetyl-L-homoserine <=> L-Homocysteine. O-Acetyl-L-homoserine + Hydrogen sulfide <=> L-Homocysteine + Acetate (R01287, EC 2.5.1.49). Catalysed by O-acetylhomoserine (thiol)-lyase: J4859_00570.
2-Dehydro-3-deoxy-D-xylonate <=> Pyruvate. 2-Dehydro-3-deoxy-D-xylonate <=> Pyruvate + Glycolaldehyde (R01782, EC 4.1.2.28). Catalysed by 2-dehydro-3-deoxy-D-pentonate aldolase: J4859_04885.
(R)-S-Lactoylglutathione <=> (R)-Lactate. (R)-S-Lactoylglutathione + H2O <=> Glutathione + (R)-Lactate (R01736, EC 3.1.2.6). Catalysed by hydroxyacylglutathione hydrolase: J4859_08085.
O-Acetyl-L-homoserine <=> L-Homoserine. Acetyl-CoA + L-Homoserine <=> CoA + O-Acetyl-L-homoserine (R01776, EC 2.3.1.31). Catalysed by homoserine O-succinyltransferase/O-acetyltransferase: J4859_15305.
O-Acetyl-L-homoserine <=> L-Homocysteine. O-Acetyl-L-homoserine + Thiosulfate + Thioredoxin + H+ <=> L-Homocysteine + Sulfite + Thioredoxin disulfide + Acetate (R02026). Catalysed by cystathionine gamma-synthase: J4859_12655; O-acetylhomoserine (thiol)-lyase: J4859_00570.
Imidazole-4-acetaldehyde <=> Imidazole-4-acetate. Imidazole-4-acetaldehyde + NAD+ + H2O <=> Imidazole-4-acetate + NADH + H+ (R04065, EC 1.2.1.3). Catalysed by aldehyde dehydrogenase (NAD+): J4859_04185.
(S)-Lactaldehyde <=> Methylglyoxal. (S)-Lactaldehyde + NAD+ <=> Methylglyoxal + NADH + H+ (R10715, EC 1.1.1.6). Catalysed by glycerol dehydrogenase: J4859_03430, J4859_13590.
Nicotinamide-beta-riboside <=> Nicotinamide. Nicotinamide-beta-riboside + Orthophosphate <=> Nicotinamide + alpha-D-Ribose 1-phosphate (R02294, EC 2.4.2.1). Catalysed by purine-nucleoside phosphorylase: J4859_03225; purine-nucleoside phosphorylase: deoD.
Nicotinamide D-ribonucleotide <=> NAD+. NAD+ + H2O <=> AMP + Nicotinamide D-ribonucleotide (R00103, EC 3.6.1.22). Catalysed by NAD+ diphosphatase: J4859_10595, nudC.
Nicotinamide D-ribonucleotide <=> NAD+. ATP + Nicotinamide D-ribonucleotide <=> Diphosphate + NAD+ (R00137, EC 2.7.7.18). Catalysed by nicotinate-nucleotide adenylyltransferase: nadD.
Nicotinamide D-ribonucleotide <=> Nicotinate D-ribonucleotide. Nicotinamide D-ribonucleotide + H2O <=> Nicotinate D-ribonucleotide + Ammonia (R02322, EC 3.5.1.42). Catalysed by nicotinamide-nucleotide amidase: J4859_08630.
L-Rhamnose <=> L-Rhamnulose (R02437, EC 5.3.1.14). Catalysed by L-rhamnose isomerase: J4859_00850.
L-Rhamnulose <=> L-Rhamnulose 1-phosphate. ATP + L-Rhamnulose <=> ADP + L-Rhamnulose 1-phosphate (R03014, EC 2.7.1.5). Catalysed by rhamnulokinase: rhaB.
L-Rhamnulose 1-phosphate <=> Glycerone phosphate. L-Rhamnulose 1-phosphate <=> Glycerone phosphate + (S)-Lactaldehyde (R02263, EC 4.1.2.19). Catalysed by rhamnulose-1-phosphate aldolase: rhaD.
Deoxycytidine <=> Deoxyuridine. Deoxycytidine + H2O <=> Deoxyuridine + Ammonia (R02485, EC 3.5.4.5). Catalysed by cytidine deaminase: J4859_04130.
Deoxyuridine <=> Uracil. Deoxyuridine + Orthophosphate <=> Uracil + 2-Deoxy-D-ribose 1-phosphate (R02484, EC 2.4.2.2, 2.4.2.1). Catalysed by pyrimidine-nucleoside phosphorylase: J4859_04135; purine-nucleoside phosphorylase: J4859_03225; purine-nucleoside phosphorylase: deoD.
Mannitol <=> D-Mannitol 1-phosphate. Protein N(pi)-phospho-L-histidine + Mannitol <=> Protein histidine + D-Mannitol 1-phosphate (R02704, EC 2.7.1.197). Catalysed by mannitol PTS system EIICBA or EIICB component: J4859_13465.
beta-D-Fructose 6-phosphate <=> alpha-D-Glucose 6-phosphate. alpha-D-Glucose 6-phosphate <=> beta-D-Fructose 6-phosphate (R02740, EC 5.3.1.9). Catalysed by glucose-6-phosphate isomerase: pgi.
2-Deoxy-D-ribose 1-phosphate <=> 2-Deoxy-D-ribose 5-phosphate (R02749, EC 5.4.2.7). Catalysed by phosphopentomutase: J4859_04100.
2-Deoxy-D-ribose 5-phosphate <=> D-Glyceraldehyde 3-phosphate. 2-Deoxy-D-ribose 5-phosphate <=> D-Glyceraldehyde 3-phosphate + Acetaldehyde (R01066, EC 4.1.2.4). Catalysed by deoxyribose-phosphate aldolase: deoC (J4859_04150), deoC (J4859_05635).
2-Deoxy-D-ribose 5-phosphate <=> Deoxyribose. 2-Deoxy-D-ribose 5-phosphate + ADP <=> Deoxyribose + ATP (R02750, EC 2.7.1.15). Catalysed by ribokinase: J4859_02300, J4859_13275.
3-Oxoacyl-[acyl-carrier protein] <=> (3R)-3-Hydroxyacyl-[acyl-carrier protein]. (3R)-3-Hydroxyacyl-[acyl-carrier protein] + NADP+ <=> 3-Oxoacyl-[acyl-carrier protein] + NADPH + H+ (R02767, EC 1.1.1.100). Catalysed by 3-oxoacyl-[acyl-carrier protein] reductase: fabG.
(3R)-3-Hydroxyacyl-[acyl-carrier protein] <=> trans-2,3-Dehydroacyl-[acyl-carrier protein]. (3R)-3-Hydroxyacyl-[acyl-carrier protein] <=> trans-2,3-Dehydroacyl-[acyl-carrier protein] + H2O (R10208, EC 4.2.1.59). Catalysed by 3-hydroxyacyl-[acyl-carrier-protein] dehydratase: J4859_01025.
UDP-N-acetylmuramoyl-L-alanine <=> UDP-N-acetylmuramoyl-L-alanyl-D-glutamate. ATP + UDP-N-acetylmuramoyl-L-alanine + D-Glutamate <=> ADP + Orthophosphate + UDP-N-acetylmuramoyl-L-alanyl-D-glutamate (R02783, EC 6.3.2.9). Catalysed by UDP-N-acetylmuramoylalanine--D-glutamate ligase: murD (J4859_06725).
UDP-N-acetylmuramoyl-L-alanyl-gamma-D-glutamyl-L-lysine <=> UDPMurNAc(oyl-L-Ala-D-gamma-Glu-L-Lys-D-Ala-D-Ala). ATP + UDP-N-acetylmuramoyl-L-alanyl-gamma-D-glutamyl-L-lysine + D-Alanyl-D-alanine <=> ADP + Orthophosphate + UDPMurNAc(oyl-L-Ala-D-gamma-Glu-L-Lys-D-Ala-D-Ala) (R04573, EC 6.3.2.10). Catalysed by UDP-N-acetylmuramoyl-tripeptide--D-alanyl-D-alanine ligase: J4859_06715.
UDPMurNAc(oyl-L-Ala-D-gamma-Glu-L-Lys-D-Ala-D-Ala) <=> MurAc(oyl-L-Ala-D-gamma-Glu-L-Lys-D-Ala-D-Ala)-diphospho-undecaprenol. UDPMurNAc(oyl-L-Ala-D-gamma-Glu-L-Lys-D-Ala-D-Ala) + di-trans,poly-cis-Undecaprenyl phosphate <=> UMP + MurAc(oyl-L-Ala-D-gamma-Glu-L-Lys-D-Ala-D-Ala)-diphospho-undecaprenol (R05629, EC 2.7.8.13). Catalysed by phospho-N-acetylmuramoyl-pentapeptide-transferase: J4859_06720.
MurAc(oyl-L-Ala-D-gamma-Glu-L-Lys-D-Ala-D-Ala)-diphospho-undecaprenol <=> Undecaprenyl-diphospho-N-acetylmuramoyl-(N-acetylglucosamine)-L-alanyl-gamma-D-glutamyl-L-lysyl-D-alanyl-D-alanine. MurAc(oyl-L-Ala-D-gamma-Glu-L-Lys-D-Ala-D-Ala)-diphospho-undecaprenol + UDP-N-acetyl-alpha-D-glucosamine <=> Undecaprenyl-diphospho-N-acetylmuramoyl-(N-acetylglucosamine)-L-alanyl-gamma-D-glutamyl-L-lysyl-D-alanyl-D-alanine + UDP (R05662, EC 2.4.1.227). Catalysed by UDP-N-acetylglucosamine--N-acetylmuramyl-(pentapeptide) pyrophosphoryl-undecaprenol N-acetylglucosamine transferase: murG.
Undecaprenyl-diphospho-N-acetylmuramoyl-(N-acetylglucosamine)-L-alanyl-gamma-D-glutamyl-L-lysyl-D-alanyl-D-alanine <=> Undecaprenyl-diphospho-N-acetylmuramoyl-(N-acetylglucosamine)-L-alanyl-D-isoglutaminyl-L-lysyl-D-alanyl-D-alanine. ATP + Undecaprenyl-diphospho-N-acetylmuramoyl-(N-acetylglucosamine)-L-alanyl-gamma-D-glutamyl-L-lysyl-D-alanyl-D-alanine + Ammonia <=> ADP + Orthophosphate + Undecaprenyl-diphospho-N-acetylmuramoyl-(N-acetylglucosamine)-L-alanyl-D-isoglutaminyl-L-lysyl-D-alanyl-D-alanine (R05030, EC 6.3.5.13). Catalysed by lipid II isoglutaminyl synthase (glutamine-hydrolysing): J4859_00490; lipid II isoglutaminyl synthase (glutamine-hydrolysing): J4859_00485.
XTP <=> Xanthosine 5'-phosphate. XTP + H2O <=> Xanthosine 5'-phosphate + Diphosphate (R02720, EC 3.6.1.66). Catalysed by XTP/dITP diphosphohydrolase: rdgB.
Pantetheine <=> Pantetheine 4'-phosphate. ATP + Pantetheine <=> ADP + Pantetheine 4'-phosphate (R02971, EC 2.7.1.33). Catalysed by type III pantothenate kinase: J4859_10580, J4859_15010.
3-Mercaptolactate <=> Mercaptopyruvate. 3-Mercaptolactate + NAD+ <=> Mercaptopyruvate + NADH + H+ (R03104, EC 1.1.1.27). Catalysed by L-lactate dehydrogenase: J4859_00505, J4859_12200.
UDP-N-acetylmuramoyl-L-alanine <=> UDP-N-acetylmuramate. ATP + UDP-N-acetylmuramate + L-Alanine <=> ADP + Orthophosphate + UDP-N-acetylmuramoyl-L-alanine (R03193, EC 6.3.2.8). Catalysed by UDP-N-acetylmuramate--alanine ligase: J4859_06740.
O-Acetyl-L-homoserine <=> L-Cystathionine. O-Acetyl-L-homoserine + L-Cysteine <=> L-Cystathionine + Acetate (R03217, EC 2.5.1.48). Catalysed by cystathionine gamma-synthase: J4859_12655.
4-Trimethylammoniobutanal <=> 4-Trimethylammoniobutanoate. 4-Trimethylammoniobutanal + NAD+ + H2O <=> 4-Trimethylammoniobutanoate + NADH + H+ (R03283, EC 1.2.1.3). Catalysed by aldehyde dehydrogenase (NAD+): J4859_04185.
Pseudouridine <=> Pseudouridine 5'-phosphate. ATP + Pseudouridine <=> ADP + Pseudouridine 5'-phosphate (R03315, EC 2.7.1.83). Catalysed by pseudouridine kinase: J4859_04095.
2-Carboxy-2,5-dihydro-5-oxofuran-2-acetate <=> 2-Oxo-2,3-dihydrofuran-5-acetate. 2-Carboxy-2,5-dihydro-5-oxofuran-2-acetate <=> 2-Oxo-2,3-dihydrofuran-5-acetate + CO2 (R03470, EC 4.1.1.44). Catalysed by 4-carboxymuconolactone decarboxylase: J4859_03375, J4859_04615.
Carbamate <=> Carbamoyl phosphate. ATP + Carbamate <=> ADP + Carbamoyl phosphate (R01395, EC 2.7.2.2, 6.3.5.5). Catalysed by carbamate kinase: arcC; carbamoyl-phosphate synthase large subunit: carB; carbamoyl-phosphate synthase small subunit: carA.
D-Allose 6-phosphate <=> D-Allulose 6-phosphate (R09030, EC 5.3.1.6). Catalysed by ribose 5-phosphate isomerase B: J4859_12750, rpiB, J4859_15565.
D-Allulose 6-phosphate <=> D-Fructose 6-phosphate (R09031, EC 5.1.3.-). Catalysed by D-allulose-6-phosphate 3-epimerase: J4859_01865.
L-Selenocysteine <=> L-Alanine + Hydrogen selenide. L-Selenocysteine + Reduced acceptor <=> Hydrogen selenide + L-Alanine + Acceptor (R03599, EC 4.4.1.16). Catalysed by cysteine desulfurase / selenocysteine lyase: J4859_06335.
Hydrogen selenide <=> Selenophosphoric acid. ATP + Hydrogen selenide + H2O <=> AMP + Selenophosphoric acid + Orthophosphate (R03595, EC 2.7.9.3). Catalysed by selenide, water dikinase: selD (J4859_05120).
Glutaminyl-tRNA <=> L-Glutamyl-tRNA(Gln). Glutaminyl-tRNA + L-Glutamate + Orthophosphate + ADP <=> L-Glutamyl-tRNA(Gln) + L-Glutamine + ATP + H2O (R03905, EC 6.3.5.7). Catalysed by aspartyl-tRNA(Asn)/glutamyl-tRNA(Gln) amidotransferase subunit A: gatA (J4859_06360); aspartyl-tRNA(Asn)/glutamyl-tRNA(Gln) amidotransferase subunit B: gatB (J4859_06365); aspartyl-tRNA(Asn)/glutamyl-tRNA(Gln) amidotransferase subunit C: gatC (J4859_06355).
5-Hydroxyindoleacetaldehyde <=> 5-Hydroxyindoleacetate. 5-Hydroxyindoleacetaldehyde + NAD+ + H2O <=> 5-Hydroxyindoleacetate + H+ + NADH (R04903, EC 1.2.1.3). Catalysed by aldehyde dehydrogenase (NAD+): J4859_04185.
L-Selenocysteine <=> L-Selenocystathionine. O-Phosphorylhomoserine + L-Selenocysteine <=> L-Selenocystathionine + Orthophosphate (R04944, EC 2.5.1.48). Catalysed by cystathionine gamma-synthase: J4859_12655.
Selenohomocysteine <=> L-Selenomethionine. Selenohomocysteine + 5-Methyltetrahydropteroyltri-L-glutamate <=> L-Selenomethionine + Tetrahydropteroyltri-L-glutamate (R09365, EC 2.1.1.13, 2.1.1.14). Catalysed by 5-methyltetrahydrofolate--homocysteine methyltransferase: J4859_10120; 5-methyltetrahydropteroyltriglutamate--homocysteine methyltransferase: metE.
L-Selenomethionine <=> Selenomethionyl-tRNA(Met). ATP + L-Selenomethionine + tRNA(Met) <=> AMP + Diphosphate + Selenomethionyl-tRNA(Met) (R04773, EC 6.1.1.10). Catalysed by methionyl-tRNA synthetase: metG (J4859_03175), J4859_07995.
L-Selenocysteine <=> L-Selenocystathionine. O-Succinyl-L-homoserine + L-Selenocysteine <=> L-Selenocystathionine + Succinate (R04946, EC 2.5.1.48). Catalysed by cystathionine gamma-synthase: J4859_12655.
D-Urobilinogen <=> Bilirubin beta-diglucuronide. Bilirubin beta-diglucuronide + 2 H2O + 3 Reduced acceptor <=> D-Urobilinogen + 2 D-Glucuronate + 3 Acceptor (R04979, EC 3.2.1.31). Catalysed by beta-glucuronidase: uidA.
trans-3-Chloroacrylic acid <=> trans-3-Chloroallyl aldehyde. trans-3-Chloroallyl aldehyde + H2O <=> trans-3-Chloroacrylic acid + 2 H+ (R05237, EC 1.2.1.3). Catalysed by aldehyde dehydrogenase (NAD+): J4859_04185.
trans-3-Chloroallyl aldehyde <=> trans-3-Chloro-2-propene-1-ol. trans-3-Chloro-2-propene-1-ol + NAD+ <=> trans-3-Chloroallyl aldehyde + NADH + H+ (R05233, EC 1.1.1.1). Catalysed by acetaldehyde dehydrogenase / alcohol dehydrogenase: adhE.
cis-3-Chloroacrylic acid <=> cis-3-Chloroallyl aldehyde. cis-3-Chloroallyl aldehyde + H2O <=> cis-3-Chloroacrylic acid + 2 H+ (R05238, EC 1.2.1.3). Catalysed by aldehyde dehydrogenase (NAD+): J4859_04185.
cis-3-Chloroallyl aldehyde <=> cis-3-Chloro-2-propene-1-ol. cis-3-Chloro-2-propene-1-ol + NAD+ <=> cis-3-Chloroallyl aldehyde + NADH + H+ (R05234, EC 1.1.1.1). Catalysed by acetaldehyde dehydrogenase / alcohol dehydrogenase: adhE.
Chloroacetic acid <=> Chloroacetaldehyde. Chloroacetaldehyde + NAD+ + H2O <=> Chloroacetic acid + NADH + H+ (R05286, EC 1.2.1.3). Catalysed by aldehyde dehydrogenase (NAD+): J4859_04185.
D-Galactarate <=> 5-Dehydro-4-deoxy-D-glucarate. D-Galactarate <=> 5-Dehydro-4-deoxy-D-glucarate + H2O (R05608, EC 4.2.1.42). Catalysed by galactarate dehydratase: J4859_14485.
D-Sorbitol <=> Sorbitol 6-phosphate. Protein N(pi)-phospho-L-histidine + D-Sorbitol <=> Protein histidine + Sorbitol 6-phosphate (R05820, EC 2.7.1.198). Catalysed by glucitol/sorbitol PTS system EIIA component: J4859_14825; glucitol/sorbitol PTS system EIIB component: J4859_14830; glucitol/sorbitol PTS system EIIC component: J4859_14835.
Sorbitol 6-phosphate <=> Sorbose 1-phosphate. Sorbitol 6-phosphate + NADP+ <=> Sorbose 1-phosphate + NADPH + H+ (R03234, EC 1.1.1.-). Catalysed by L-sorbose 1-phosphate reductase: J4859_13460.
Sorbitol 6-phosphate <=> D-Fructose 6-phosphate. Sorbitol 6-phosphate + NAD+ <=> D-Fructose 6-phosphate + NADH + H+ (R07133, EC 1.1.1.140). Catalysed by sorbitol-6-phosphate 2-dehydrogenase: J4859_14855.
L-Allothreonine <=> Glycine. L-Allothreonine <=> Glycine + Acetaldehyde (R06171, EC 4.1.2.48). Catalysed by threonine aldolase: J4859_12190.
(R)-Lipoate <=> Lipoyl-AMP. ATP + (R)-Lipoate <=> Diphosphate + Lipoyl-AMP (R07770, EC 6.3.1.20). Catalysed by lipoate---protein ligase: J4859_09275.
N-Acetyl-D-galactosamine <=> N-Acetyl-D-galactosamine 6-phosphate. N-Acetyl-D-galactosamine + Protein N(pi)-phospho-L-histidine <=> N-Acetyl-D-galactosamine 6-phosphate + Protein histidine (R08366, EC 2.7.1.-). Catalysed by N-acetylgalactosamine PTS system EIIA component: J4859_10705.
D-Galactosamine <=> D-Galactosamine 6-phosphate. D-Galactosamine + Protein N(pi)-phospho-L-histidine <=> D-Galactosamine 6-phosphate + Protein histidine (R08367, EC 2.7.1.-). Catalysed by N-acetylgalactosamine PTS system EIIA component: J4859_10705; galactosamine PTS system EIIB component: J4859_01875.
scyllo-Inositol <=> 2,4,6/3,5-Pentahydroxycyclohexanone. scyllo-Inositol + NADP+ <=> 2,4,6/3,5-Pentahydroxycyclohexanone + NADPH + H+ (R09954, EC 1.1.1.-). Catalysed by scyllo-inositol 2-dehydrogenase (NADP+): J4859_03475.
Linamarin <=> Acetone cyanohydrin. Linamarin + H2O <=> Acetone cyanohydrin + beta-D-Glucose (R10040, EC 3.2.1.21). Catalysed by beta-glucosidase: J4859_13625, J4859_15390, J4859_15445.
Propane-1,2-diol <=> Hydroxyacetone. Propane-1,2-diol + NAD+ <=> Hydroxyacetone + NADH + H+ (R10717, EC 1.1.1.6). Catalysed by glycerol dehydrogenase: J4859_03430, J4859_13590.
(S)-2-Aminobutanoate <=> 2-Oxobutanoate. (S)-2-Aminobutanoate + 2-Oxoglutarate <=> 2-Oxobutanoate + L-Glutamate (R10991, EC 2.6.1.42). Catalysed by branched-chain amino acid aminotransferase: J4859_12185.
(S)-2-Aminobutanoate <=> gamma-L-Glutamyl-L-2-aminobutyrate. ATP + L-Glutamate + (S)-2-Aminobutanoate <=> ADP + Orthophosphate + gamma-L-Glutamyl-L-2-aminobutyrate (R10993, EC 6.3.2.2). Catalysed by glutamate---cysteine ligase: J4859_10490.
(R)-Lipoate <=> Enzyme N6-(lipoyl)lysine. ATP + (R)-Lipoate + [Lipoyl-carrier protein]-L-lysine <=> Protein N6-(lipoyl)lysine + AMP + Diphosphate (R11143, EC 6.3.1.20). Catalysed by lipoate---protein ligase: J4859_09275.
Acyl-[acyl-carrier protein] <=> Acyl phosphate. Acyl-[acyl-carrier protein] + Orthophosphate <=> Acyl phosphate + Acyl-carrier protein (R12240, EC 2.3.1.274). Catalysed by phosphate acyltransferase: plsX (J4859_07450).
(R)-Lipoate <=> Lipoylprotein. ATP + (R)-Lipoate + Glycine cleavage system H <=> Lipoylprotein + AMP + Diphosphate (R12433, EC 6.3.1.20). Catalysed by lipoate---protein ligase: J4859_09275.
Dihydrolipoate <=> Dihydrolipoyl-AMP. ATP + Dihydrolipoate <=> Dihydrolipoyl-AMP + Diphosphate (R12434). Catalysed by lipoate---protein ligase: J4859_09275.
Daidzin <=> Daidzein. Daidzin + H2O <=> Daidzein + beta-D-Glucose (R13051, EC 3.2.1.21). Catalysed by beta-glucosidase: J4859_13625, J4859_15390, J4859_15445.
beta-L-Fucopyranose <=> L-Fucono-1,5-lactone. beta-L-Fucopyranose + NADP+ <=> L-Fucono-1,5-lactone + NADPH + H+ (R13105, EC 1.1.1.435). Catalysed by L-fucose dehydrogenase: J4859_04870.
Acyl-[acyl-carrier protein] + Malonyl-[acyl-carrier protein] <=> 3-Oxoacyl-[acyl-carrier protein] + CO2 + Acyl-carrier protein (R02768, EC 2.3.1.179). Catalysed by 3-oxoacyl-[acyl-carrier-protein] synthase II: fabF.

Other genes on the map:
atpB (J4859_14765): F0F1 ATP synthase subunit A [K02108]
atpF (J4859_14755): F0F1 ATP synthase subunit B [K02109]
J4859_14760: ATP synthase F0 subunit C [K02110]
J4859_14745: F0F1 ATP synthase subunit alpha [K02111; EC 7.1.2.2, 7.2.2.1]
J4859_14735: F0F1 ATP synthase subunit beta [K02112; EC 7.1.2.2, 7.2.2.1]
atpH (J4859_14750): ATP synthase F1 subunit delta [K02113]
atpC (J4859_14730): ATP synthase F1 subunit epsilon [K02114]
atpG (J4859_14740): ATP synthase F1 subunit gamma [K02115]
nagB (J4859_00715): glucosamine-6-phosphate deaminase [K02564; EC 3.5.99.6]
mrdA (J4859_09560): penicillin-binding protein 2 [K05515; EC 3.4.16.4]
J4859_08750: D-alanyl-D-alanine carboxypeptidase [K07258; EC 3.4.16.4]
J4859_06710: penicillin-binding protein 2 [K08384]
pbp4b (J4859_11005): penicillin binding protein PBP4B [K21469; EC 3.4.16.4]

Modules complete in this genome:
Cysteine biosynthesis, serine => cysteine (M00021)
Tryptophan biosynthesis, chorismate => tryptophan (M00023)
Ornithine biosynthesis, glutamate => ornithine (M00028)
Pyrimidine degradation, uracil => beta-alanine, thymine => 3-aminoisobutanoate (M00046)
Citrate cycle, first carbon oxidation, oxaloacetate => 2-oxoglutarate (M00010)
Glycolysis, core module involving three-carbon compounds (M00002)
Gluconeogenesis, oxaloacetate => fructose-6P (M00003)
PRPP biosynthesis, ribose-5P => PRPP (M00005)
Glycolysis (Embden-Meyerhof pathway), glucose => pyruvate (M00001)
NAD biosynthesis, aspartate => quinolinate => NAD (M00115)
Pentose phosphate pathway, non-oxidative phase, fructose-6P => ribose-5P (M00007)
Proline biosynthesis, glutamate => proline (M00015)
Threonine biosynthesis, aspartate => homoserine => threonine (M00018)
Coenzyme A biosynthesis, pantothenate => CoA (M00120)
UDP-Glc biosynthesis, Glc => UDP-Glc (M00549)
Galactose degradation, Leloir pathway, galactose => alpha-D-glucose-1P (M00632)
UDP-Gal biosynthesis, Gal => UDP-Gal (M00554)
Galacturonate degradation, bacteria, galacturonate => pyruvate + glyceraldehyde-3P (M00631)
F-type ATPase, prokaryotes and chloroplasts (M00157)
Phosphate acetyltransferase-acetate kinase pathway, acetyl-CoA => acetate (M00579)
Leucine biosynthesis, 2-oxoisovalerate => 2-oxoisocaproate (M00432)
Fatty acid biosynthesis, elongation (M00083)
Pyruvate oxidation, pyruvate => acetyl-CoA (M00307)
Arginine biosynthesis, ornithine => arginine (M00844)
dTDP-L-Rha biosynthesis, Glc-1P => dTDP-L-Rha (M00793)
Glycogen biosynthesis, glucose-1P => glycogen/starch (M00854)
UDP-GlcNAc biosynthesis, prokaryotes, Fru-6P => UDP-GlcNAc (M00909)
Pyridoxal phosphate biosynthesis, R5P + glyceraldehyde-3P + glutamine => pyridoxal-P (M00916)
Thiamine salvage pathway, HMP/HET => TMP (M00899)
UDP-MurNAc biosynthesis, Fru-6P => UDP-MurNAc (M00995)
UDP-Galf biosynthesis, UDP-Glc => UDP-Galf (M01004)

Related pathways:
Glycolysis / Gluconeogenesis; Citrate cycle (TCA cycle); Pentose phosphate pathway; Pentose and glucuronate interconversions; Fructose and mannose metabolism; Galactose metabolism; Ascorbate and aldarate metabolism; Fatty acid biosynthesis; Fatty acid elongation; Fatty acid degradation; Oxidative phosphorylation; Arginine biosynthesis; Purine metabolism; Pyrimidine metabolism; Alanine, aspartate and glutamate metabolism; Glycine, serine and threonine metabolism; Monobactam biosynthesis; Cysteine and methionine metabolism; Valine, leucine and isoleucine degradation; Valine, leucine and isoleucine biosynthesis; Lysine biosynthesis; Lysine degradation; Arginine and proline metabolism; Carbapenem biosynthesis; Histidine metabolism; Tyrosine metabolism; Phenylalanine metabolism; Tryptophan metabolism; Phenylalanine, tyrosine and tryptophan biosynthesis; Novobiocin biosynthesis; beta-Alanine metabolism; Taurine and hypotaurine metabolism; Selenocompound metabolism; Cyanoamino acid metabolism; D-Amino acid metabolism; Glutathione metabolism; Starch and sucrose metabolism; Amino sugar and nucleotide sugar metabolism; Streptomycin biosynthesis; Polyketide sugar unit biosynthesis; Acarbose and validamycin biosynthesis; O-Antigen nucleotide sugar biosynthesis; O-Antigen repeat unit biosynthesis; Exopolysaccharide biosynthesis; Peptidoglycan biosynthesis; Teichoic acid biosynthesis; Glycerolipid metabolism; Inositol phosphate metabolism; Glycerophospholipid metabolism; Pyruvate metabolism; Chloroalkane and chloroalkene degradation; Naphthalene degradation; Glyoxylate and dicarboxylate metabolism; Propanoate metabolism; Butanoate metabolism; C5-Branched dibasic acid metabolism; One carbon pool by folate; Methane metabolism; Carbon fixation by Calvin cycle; Other carbon fixation pathways; Thiamine metabolism; Riboflavin metabolism; Vitamin B6 metabolism; Nicotinate and nicotinamide metabolism; Pantothenate and CoA biosynthesis; Biotin metabolism; Lipoic acid metabolism; Folate biosynthesis; Porphyrin metabolism; Terpenoid backbone biosynthesis; Nitrogen metabolism; Sulfur metabolism; Degradation of flavonoids; Biosynthesis of various plant secondary metabolites
